Reactions with no subsystem in an organism or community that the file does not name
Subsystem of SRR9205540.asm1 (Gibbons-Lab/2021_microbiome_course_data), a genome-scale metabolic model of an organism or community that the file does not name. It holds 27 reactions and 21 genes.

reaction | equation | compartment | EC | gene rule | PMID
Aryl alcohol dehydrogenase | NADH + Phenylacetaldehyde <=> NAD+ + Phenylethyl alcohol | cytosol | - | - | -
Phosphoribosylaminoimidazole carboxylase | 5-amino-1-(5-phospho-D-ribosyl)imidazole + ATP + CO2 + H2O => 5-Carboxyamino-1-(5-phospho-D-ribosyl)imidazole + ADP + 2 H+ + Phosphate | cytosol | - | k141_19_21 | -
Phosphoribosylaminoimidazole carboxymutase | 5-Carboxyamino-1-(5-phospho-D-ribosyl)imidazole => 5-amino-1-(5-phospho-D-ribosyl)imidazole-4-carboxylate | cytosol | - | k141_19_22 | -
L-alanine dehydrogenase | 2 H+ + NADH + Ammonia + Pyruvate => L-Alanine + H2O + NAD+ | cytosol | - | k141_17_229 | -
Biomass reaction | 0.000223 10-Formyltetrahydrofolate + 0.513689 L-Alanine + 0.000223 S-Adenosyl-L-methionine + 0.295792 L-Arginine + 0.241055 L-Asparagine + 0.241055 L-Aspartate + 54.1248 ATP + 0.005205 Calcium + 0.005205 Chloride + 0.000576 CoA + 0.0001 Co2+ + 0.133508 CTP + 0.000709 Copper + 0.09158 L-Cysteine + 0.026166 DATP + 0.027017 DCTP + 0.027017 DGTP + 0.026166 DTTP + 0.000223 FAD + 0.006715 Fe2+ + 0.007808 Iron (Fe3+) + 0.26316 L-Glutamine + 0.26316 L-Glutamate + 0.612638 Glycine + 0.215096 GTP + 48.6015 H2O + 0.094738 L-Histidine + 0.290529 L-Isoleucine + 0.195193 Potassium + 0.450531 L-Leucine + 0.343161 L-Lysine + 0.153686 L-Methionine + 0.008675 Magnesium + 0.000223 5,10-Methylenetetrahydrofolate + 0.000691 Manganese + 0.0001 Menaquinol 8 + 0.001831 NAD+ + 0.000447 NADP+ + 0.185265 L-Phenylalanine + 0.221055 L-Proline + 0.000223 Pyridoxal 5'-phosphate + 0.000223 Riboflavin C17H20N4O6 + 0.215792 L-Serine + 0.004338 Sulfate + 0.000223 5,6,7,8-Tetrahydrofolate + 0.000223 Thiamine diphosphate + 0.253687 L-Threonine + 0.056843 L-Tryptophan + 0.137896 L-Tyrosine + 0.1 Undecaprenyl-diphospho-N-acetylmuramoyl-(N-acetylglucosamine)-L-ala-D-glu-meso-2,6-diaminopimeloyl-D-ala-D-ala + 0.144104 UTP + 0.423162 L-Valine + 0.000341 Zinc => 53.95 ADP + 53.95 H+ + 53.9457 Phosphate + 0.773903 Diphosphate | cytosol | - | - | -
L-aspartate oxidase (deaminating; oxaloacetate) | L-Aspartate + H2O + O2 => Hydrogen peroxide + H+ + Ammonia + Oxaloacetate | cytosol | - | k141_44_295 | -
Catalase  periplasm | 2 Hydrogen peroxide => 2 H2O + O2 | periplasm | - | k141_58_23 | -
CTP synthase (NH3) | ATP + Ammonia + UTP => ADP + CTP + H+ + Phosphate | cytosol | - | k141_10_67 | -
FGFT | N2-Formyl-N1-(5-phospho-D-ribosyl)glycinamide + 2 H+ + 5,6,7,8-Tetrahydrofolate => N1-(5-Phospho-D-ribosyl)glycinamide + H2O + 5,10-Methenyltetrahydrofolate | cytosol | - | k141_19_16 or k141_49_37 | -
Fumarate reductase NADH | Fumarate + H+ + NADH => NAD+ + Succinate | cytosol | - | k141_19_105 | -
Aldose 1 epimerase | D-Galactose <=> Alpha D galactose | cytosol | - | k141_58_5 | -
Galactokinase | Alpha D galactose + ATP => ADP + Alpha-D-Galactose 1-phosphate + H+ | cytosol | - | k141_68_6 | -
Glutamine synthetase | ATP + L-Glutamate + Ammonia => ADP + L-Glutamine + Phosphate | cytosol | - | k141_68_110 | -
Glutamyl tRNA synthetase | ATP + L-Glutamate + TRNA (Glu) => AMP + L-Glutamyl-tRNA(Glu) + Diphosphate | cytosol | - | k141_58_4 | -
Glycine oxidoreductase (NADH) | Glyoxylate + 2 H+ + NADH + Ammonia => Glycine + H2O + NAD+ | cytosol | - | k141_17_229 | -
Histidinol dehydrogenase | L-Histidinol + NAD+ => 2 H+ + L-Histidinal + NADH | cytosol | - | k141_32_29 | -
Histidinal dehydrogenase | H2O + L-Histidinal + NAD+ => H+ + L-Histidine + NADH | cytosol | - | k141_32_29 | -
2C-methyl-D-erythritol 2,4 cyclodiphosphate dehydratase (FRDX) | 2-C-methyl-D-erythritol 2,4-cyclodiphosphate + 2 Reduced ferredoxin + H+ => 2 Oxidized ferredoxin + 1-hydroxy-2-methyl-2-(E)-butenyl 4-diphosphate + H2O | cytosol | - | k141_44_46 | -
NADH peroxidase | Hydrogen peroxide + H+ + NADH => 2 H2O + NAD+ | cytosol | 1.11.1.1 | k141_44_40 and k141_44_41 | -
NADH oxidase | H+ + NADH + O2 => Hydrogen peroxide + NAD+ | cytosol | 1.6.3.1, 1.6.3.3 | k141_17_245 | -
PDC | 2-(alpha-Hydroxyethyl)thiamine diphosphate <=> Acetaldehyde + Thiamine diphosphate | cytosol | - | - | -
Pyruvate acetaldehydetransferase (decarboxylating) | 2 H+ + Pyruvate + Thiamine diphosphate => 2-(alpha-Hydroxyethyl)thiamine diphosphate + CO2 | cytosol | - | k141_15_32 | -
2-aceto-2-hydroxybutanoate synthase | 2-(alpha-Hydroxyethyl)thiamine diphosphate + 2-Oxobutanoate => (S)-2-Aceto-2-hydroxybutanoate + H+ + Thiamine diphosphate | cytosol | - | k141_15_32 | -
Acetolactate synthase | 2-(alpha-Hydroxyethyl)thiamine diphosphate + Pyruvate => (S)-2-Acetolactate + H+ + Thiamine diphosphate | cytosol | - | k141_15_32 | -
Phosphonate hydrogenase (periplasm) | H2O + Phosphonate => Hydrogen + Phosphate | periplasm | - | k141_11_44 | -
Prenyl transferase | Farnesyl diphosphate + 4 Isopentenyl diphosphate => All-trans-Heptaprenyl diphosphate + 4 Diphosphate | cytosol | - | k141_42_296 | -
Urease | H2O + Urea => CO2 + 2 Ammonia | cytosol | - | - | -

Genes: k141_15_32, k141_19_21, k141_19_22, k141_17_229, k141_44_295, k141_58_23, k141_10_67, k141_19_16, k141_49_37, k141_19_105, k141_68_6, k141_58_5, k141_68_110, k141_58_4, k141_32_29, k141_44_46, k141_44_40, k141_44_41, k141_17_245, k141_11_44, k141_42_296